Lipopolysaccharide biosynthesis in Acinetobacter baumannii strain 470.1822
Subsystem of iCN718 strain model 470.1822, a genome-scale metabolic model of Acinetobacter baumannii strain 470.1822. It holds 13 reactions and 13 genes.

1. Arabinose-5-phosphate isomerase, EC 5.3.1.13
   D-Ribulose 5-phosphate <=> D-Arabinose 5-phosphate  (cytosol)
   Genes: ABAYE2492

2. 3-deoxy -D-manno-octulosonic -acid 8-phosphate synthase, EC 2.5.1.55
   D-Arabinose 5-phosphate + H2O + Phosphoenolpyruvate => 3-Deoxy-D-manno-octulosonate 8-phosphate + Phosphate  (cytosol)
   Genes: ABAYE1668

3. 3-deoxy-manno-octulosonate-8-phosphatase, EC 3.1.3.45
   H2O + 3-Deoxy-D-manno-octulosonate 8-phosphate => 3-Deoxy-D-manno-2-octulosonate + Phosphate  (cytosol)
   Genes: ABAYE2491

4. 3-deoxy-manno-octulosonate cytidylyltransferase, EC 2.7.7.38
   CTP C9H12N3O14P3 + 3-Deoxy-D-manno-2-octulosonate => CMP-3-deoxy-D-manno-octulosonate + Diphosphate  (cytosol)
   Genes: ABAYE2076

5. 3-deoxy-D-manno-octulosonic acid transferase, EC 2.4.99.12
   CMP-3-deoxy-D-manno-octulosonate + 2,3,2'3'-Tetrakis(beta-hydroxymyristoyl)-D-glucosaminyl-1,6-beta-D-glucosamine 1,4'-bisphosphate => CMP C9H12N3O8P + H+ + KDO-lipid IV(A)  (cytosol)
   Genes: ABAYE0175

6. 3-deoxy-D-manno-octulosonic acid transferase, EC 2.4.99.13
   CMP-3-deoxy-D-manno-octulosonate + KDO-lipid IV(A) => CMP C9H12N3O8P + H+ + KDO(2)-lipid IV(A)  (cytosol)
   Genes: ABAYE0175

7. UNGSA1
   Tetradecanoyl-ACP + UDP-N-acetyl-D-glucosamine => Acyl carrier protein + UDP-3-O-(3-hydroxytetradecanoyl)-N-acetylglucosamine  (cytosol)
   Genes: ABAYE1587

8. UDP-3-O-acetylglucosamine deacetylase, EC 3.5.1.108
   H2O + UDP-3-O-(3-hydroxytetradecanoyl)-N-acetylglucosamine => Acetate + UDP-3-O-(3-hydroxytetradecanoyl)-D-glucosamine  (cytosol)
   Genes: ABAYE0154

9. UNGSA2
   Tetradecanoyl-ACP + UDP-3-O-(3-hydroxytetradecanoyl)-D-glucosamine => Acyl carrier protein + H+ + UDP-2,3-bis(3-hydroxytetradecanoyl)glucosamine  (cytosol)
   Genes: ABAYE1585

10. Lipid A disaccaride synthase, EC 2.4.1.182
   2,3-Bis(3-hydroxytetradecanoyl)-beta-D-glucosaminyl 1-phosphate + UDP-2,3-bis(3-hydroxytetradecanoyl)glucosamine => H+ + Lipid A Disaccharide + UDP C9H11N2O12P2  (cytosol)
   Genes: ABAYE1983

11. Tetraacyldisaccharide 4'kinase, EC 2.7.1.130
   ATP C10H12N5O13P3 + Lipid A Disaccharide => ADP C10H12N5O10P2 + H+ + 2,3,2'3'-Tetrakis(beta-hydroxymyristoyl)-D-glucosaminyl-1,6-beta-D-glucosamine 1,4'-bisphosphate  (cytosol)
   Genes: ABAYE2077

12. UDDH23
   H2O + UDP-2,3-bis(3-hydroxytetradecanoyl)glucosamine => H+ + 2,3-Bis(3-hydroxytetradecanoyl)-beta-D-glucosaminyl 1-phosphate + UMP C9H11N2O9P  (cytosol)
   Genes: ABAYE1453

13. LAULKD
   KDO2-(lauroyl)-lipid4 + Tetradecanoyl-ACP => Acyl carrier protein + KDO(2)-lipid IV(A)  (cytosol)
   Genes: ABAYE0885 or ABAYE3343